A KEGG organism pathway
Organism: Bibersteinia trehalosi USDA-ARS-USMARC-192 (Prokaryotes > Bacteria > other Gammaproteobacteria > Bibersteinia)
Projected from a reference pathway through KEGG orthologs, so not all of it need apply to this organism.

Reaction sequence 1:
Step 1: beta-D-Glucose 6-phosphate => D-Glucono-1,5-lactone 6-phosphate. beta-D-Glucose 6-phosphate + NADP+ <=> D-Glucono-1,5-lactone 6-phosphate + NADPH + H+ (R02736, EC 1.1.1.363, 1.1.1.49). Catalysed by glucose-6-phosphate 1-dehydrogenase: WQG_5980. Alternatively: beta-D-Glucose 6-phosphate + NAD+ <=> D-Glucono-1,5-lactone 6-phosphate + NADH + H+ (R10907, EC 1.1.1.363). Catalysed by glucose-6-phosphate 1-dehydrogenase: WQG_5980.
Step 2: D-Glucono-1,5-lactone 6-phosphate => 6-Phospho-D-gluconate. D-Glucono-1,5-lactone 6-phosphate + H2O <=> 6-Phospho-D-gluconate (R02035, EC 3.1.1.31). Catalysed by 6-phosphogluconolactonase: WQG_5970.
Step 3: 6-Phospho-D-gluconate => D-Ribulose 5-phosphate. 6-Phospho-D-gluconate + NADP+ <=> D-Ribulose 5-phosphate + CO2 + NADPH + H+ (R01528, EC 1.1.1.44). Catalysed by 6-phosphogluconate dehydrogenase: WQG_5950. Alternatively: 6-Phospho-D-gluconate + NAD+ <=> D-Ribulose 5-phosphate + CO2 + NADH + H+ (R10221, EC 1.1.1.343). Catalysed by 6-phosphogluconate dehydrogenase: WQG_5950.
Step 4: D-Ribulose 5-phosphate <=> D-Xylulose 5-phosphate (R01529, EC 5.1.3.1). Catalysed by ribulose-phosphate 3-epimerase: WQG_17020.
Step 5: From the product of step 3: D-Ribulose 5-phosphate <=> D-Ribose 5-phosphate. D-Ribose 5-phosphate <=> D-Ribulose 5-phosphate (R01056, EC 5.3.1.6). Catalysed by ribose 5-phosphate isomerase A: WQG_3840.
Step 6: D-Ribose 5-phosphate + D-Xylulose 5-phosphate <=> Sedoheptulose 7-phosphate + D-Glyceraldehyde 3-phosphate. Sedoheptulose 7-phosphate + D-Glyceraldehyde 3-phosphate <=> D-Ribose 5-phosphate + D-Xylulose 5-phosphate (R01641, EC 2.2.1.1). Catalysed by transketolase: WQG_15130.
Step 7: Sedoheptulose 7-phosphate + D-Glyceraldehyde 3-phosphate <=> D-Erythrose 4-phosphate + D-Fructose 6-phosphate (R08575, EC 2.2.1.2). Catalysed by transaldolase: WQG_3760.
Step 8: D-Erythrose 4-phosphate + D-Xylulose 5-phosphate <=> D-Fructose 6-phosphate + D-Glyceraldehyde 3-phosphate. D-Fructose 6-phosphate + D-Glyceraldehyde 3-phosphate <=> D-Erythrose 4-phosphate + D-Xylulose 5-phosphate (R01067, EC 2.2.1.1). Catalysed by transketolase: WQG_15130.
Step 9: D-Fructose 6-phosphate <=> alpha-D-Glucose 6-phosphate. alpha-D-Glucose 6-phosphate <=> D-Fructose 6-phosphate (R13199, EC 5.3.1.9). Catalysed by glucose-6-phosphate isomerase: WQG_17850.
Step 10: alpha-D-Glucose 6-phosphate <=> beta-D-Glucose 6-phosphate (R02739, EC 5.3.1.9). Catalysed by glucose-6-phosphate isomerase: WQG_17850.

Reaction sequence 2 (genes listed for only part of it):
Step 1: D-Ribulose 5-phosphate + Formaldehyde <=> D-arabino-Hex-3-ulose 6-phosphate. Reaction R05338. No gene is listed for this step.
Step 2: D-arabino-Hex-3-ulose 6-phosphate <=> D-Fructose 6-phosphate. Reaction R05339. No gene is listed for this step.
Step 3: D-Fructose 6-phosphate => D-Fructose 1,6-bisphosphate. ATP + D-Fructose 6-phosphate <=> ADP + D-Fructose 1,6-bisphosphate (R00756, EC 2.7.1.11). Catalysed by 6-phosphofructokinase 1: WQG_8070.
Step 4: D-Fructose 1,6-bisphosphate <=> D-Glyceraldehyde 3-phosphate. D-Fructose 1,6-bisphosphate <=> Glycerone phosphate + D-Glyceraldehyde 3-phosphate (R01068, EC 4.1.2.13). Catalysed by fructose-bisphosphate aldolase, class II: WQG_7630.

Further reactions:
- D-Ribose 5-phosphate <=> 5-Phospho-alpha-D-ribose 1-diphosphate. ATP + D-Ribose 5-phosphate <=> AMP + 5-Phospho-alpha-D-ribose 1-diphosphate (R01049, EC 2.7.6.1). Catalysed by ribose-phosphate pyrophosphokinase: WQG_9930.
- D-Fructose 1,6-bisphosphate => D-Fructose 6-phosphate. D-Fructose 1,6-bisphosphate + H2O <=> D-Fructose 6-phosphate + Orthophosphate (R00762, EC 3.1.3.11). Catalysed by fructose-1,6-bisphosphatase II: WQG_12240; fructose-1,6-bisphosphatase I: WQG_5160.
- alpha-D-Glucose 6-phosphate <=> beta-D-Fructose 6-phosphate (R02740, EC 5.3.1.9). Catalysed by glucose-6-phosphate isomerase: WQG_17850.
- D-Gluconic acid => 6-Phospho-D-gluconate. ATP + D-Gluconic acid <=> ADP + 6-Phospho-D-gluconate (R01737, EC 2.7.1.12). Catalysed by gluconokinase: WQG_1790.
- D-Ribose <=> D-Ribose 5-phosphate. ATP + D-Ribose <=> ADP + D-Ribose 5-phosphate (R01051, EC 2.7.1.15). Catalysed by ribokinase: WQG_610.
- 2-Deoxy-D-ribose 5-phosphate <=> D-Glyceraldehyde 3-phosphate. 2-Deoxy-D-ribose 5-phosphate <=> D-Glyceraldehyde 3-phosphate + Acetaldehyde (R01066, EC 4.1.2.4). Catalysed by deoxyribose-phosphate aldolase: WQG_19050.
- Deoxyribose <=> 2-Deoxy-D-ribose 5-phosphate. 2-Deoxy-D-ribose 5-phosphate + ADP <=> Deoxyribose + ATP (R02750, EC 2.7.1.15). Catalysed by ribokinase: WQG_610.

This pathway is Pentose phosphate pathway - Bibersteinia trehalosi USDA-ARS-USMARC-192.
KEGG pathway bto00030
Class: Metabolism > Carbohydrate metabolism

The pentose phosphate pathway is a process of glucose turnover that produces NADPH as reducing equivalents and pentoses as essential parts of nucleotides. There are two different phases in the pathway. One is irreversible oxidative phase in which glucose-6P is converted to ribulose-5P by oxidative decarboxylation, and NADPH is generated. The other is reversible non-oxidative phase in which phosphorylated sugars are interconverted to generate xylulose-5P, ribulose-5P, and ribose-5P. Phosphoribosyl pyrophosphate (PRPP) formed from ribose-5P is an activated compound used in the biosynthesis of histidine and purine/pyrimidine nucleotides. This pathway map also shows the Entner-Doudoroff pathway where 6-P-gluconate is dehydrated and then cleaved into pyruvate and glyceraldehyde-3P.

Modules complete in this genome:
- Pentose phosphate pathway (Pentose phosphate cycle) (M00004)
- PRPP biosynthesis, ribose-5P => PRPP (M00005)
- Pentose phosphate pathway, oxidative phase, glucose-6P => ribulose-5P (M00006)
- Pentose phosphate pathway, non-oxidative phase, fructose-6P => ribose-5P (M00007)
